# Glycerophospholipid metabolism - Streptococcus pyogenes NZ131 (serotype M49)
KEGG pathway soz00564
Organism: Streptococcus pyogenes NZ131 (serotype M49) (Prokaryotes > Bacteria > Bacilli > Streptococcus)
Derived from the reference map by orthology, which does not show that the pathway is active here.
Class: Metabolism > Lipid metabolism

## Reactions
* Phosphatidate => CDP-diacylglycerol. CTP + Phosphatidate <=> Diphosphate + CDP-diacylglycerol (R01799, EC 2.7.7.41). Catalysed by phosphatidate cytidylyltransferase: cdsA (Spy49_1621c).
* 1,2-Diacyl-sn-glycerol => Phosphatidate. ATP + 1,2-Diacyl-sn-glycerol <=> ADP + Phosphatidate (R02240, EC 2.7.1.107). Catalysed by diacylglycerol kinase (ATP): Spy49_0581.
* sn-Glycero-3-phosphocholine => sn-Glycerol 3-phosphate + Choline. sn-Glycero-3-phosphocholine + H2O <=> Choline + sn-Glycerol 3-phosphate (R01030, EC 3.1.4.46). Catalysed by glycerophosphoryl diester phosphodiesterase: Spy49_0658.
* sn-Glycerol 3-phosphate <=> Glycerone phosphate. sn-Glycerol 3-phosphate + NAD+ <=> Glycerone phosphate + NADH + H+ (R00842, EC 1.1.1.94). Catalysed by glycerol-3-phosphate dehydrogenase (NAD(P)+): gpdA (Spy49_0192c).
* 1-Acyl-sn-glycerol 3-phosphate => Phosphatidate. Phosphatidate + CoA <=> 1-Acyl-sn-glycerol 3-phosphate + Acyl-CoA (R02241, EC 2.3.1.51). Catalysed by 1-acyl-sn-glycerol-3-phosphate acyltransferase: Spy49_1127c.
* sn-Glycerol 3-phosphate <=> Glycerone phosphate. sn-Glycerol 3-phosphate + NADP+ <=> Glycerone phosphate + NADPH + H+ (R00844, EC 1.1.1.94). Catalysed by glycerol-3-phosphate dehydrogenase (NAD(P)+): gpdA.
* sn-Glycerol 3-phosphate <=> Glycerone phosphate. sn-Glycerol 3-phosphate + Oxygen <=> Glycerone phosphate + Hydrogen peroxide (R00846, EC 1.1.3.21). Catalysed by alpha-glycerophosphate oxidase: glpO (Spy49_1306c).
* sn-Glycerol 3-phosphate => 1-Acyl-sn-glycerol 3-phosphate. Acyl phosphate + sn-Glycerol 3-phosphate <=> 1-Acyl-sn-glycerol 3-phosphate + Orthophosphate (R12241, EC 2.3.1.275). Catalysed by acyl phosphate:glycerol-3-phosphate acyltransferase: Spy49_0719c.
* sn-Glycero-3-phosphoethanolamine => Ethanolamine + sn-Glycerol 3-phosphate. sn-Glycero-3-phosphoethanolamine + H2O <=> Ethanolamine + sn-Glycerol 3-phosphate (R01470, EC 3.1.4.46). Catalysed by glycerophosphoryl diester phosphodiesterase: Spy49_0658.
* CDP-diacylglycerol => Phosphatidylglycerophosphate. CDP-diacylglycerol + sn-Glycerol 3-phosphate <=> CMP + Phosphatidylglycerophosphate (R01801, EC 2.7.8.5). Catalysed by CDP-diacylglycerol---glycerol-3-phosphate 3-phosphatidyltransferase: pgsA (Spy49_1800c).
* Phosphatidylglycerophosphate => Phosphatidylglycerol. Phosphatidylglycerophosphate + H2O <=> Phosphatidylglycerol + Orthophosphate (R02029, EC 3.1.3.27). Catalysed by phosphatidylglycerophosphatase B: Spy49_1433c.
* Phosphatidylglycerol => Cardiolipin. 2 Phosphatidylglycerol <=> Cardiolipin + Glycerol (R07390, EC 2.7.8.-). Catalysed by cardiolipin synthase A/B: Spy49_0958c.
